One subsystem of Path2Models BMID000000141356, a genome-scale metabolic model of Zymomonas mobilis subsp. pomaceae (strain ATCC 29192 / JCM 10191 / NBRC 13757 / NCIMB 11200 / NRRL B-4491): 6 reactions and 3 genes.
The model assigns no subsystems; reactions are grouped by the KEGG pathway of their KEGG reaction, so a group may be only a fragment of its pathway. Arrows are two-way because the pipeline did not curate directions.

1. 4-carboxymethylenebut-2-en-4-olide lactonohydrolase, EC 3.1.1.45
   H2O + trans-dienelactone ⇌ H(+) + maleylacetate  (intracellular)
   Genes: Zymop_0007 or Zymop_0551 or Zymop_1168

2. 4-Carboxymethylenebut-2-en-4-olide lactonohydrolase, EC 3.1.1.45
   H2O + 4-carboxylatomethylenebut-2-en-4-olide ⇌ H(+) + maleylacetate  (intracellular)
   Genes: Zymop_0007 or Zymop_0551 or Zymop_1168

3. 4-carboxymethylenebut-2-en-4-olide lactonohydrolase, EC 3.1.1.45
   H2O + 2,5-dichloro-trans-dienelactone ⇌ H(+) + 2,5-dichloro-4-oxohex-2-enedioate(2-)  (intracellular)
   Genes: Zymop_0007 or Zymop_0551 or Zymop_1168

4. R05511, EC 3.1.1.45
   H2O + cis-2-chloro-4-carboxylatomethylenebut-2-en-1,4-olide ⇌ H(+) + 2-chloromaleylacetate  (intracellular)
   Genes: Zymop_0007 or Zymop_0551 or Zymop_1168

5. Protoanemonin lactonohydrolase, EC 3.1.1.45
   H2O + protoanemonin ⇌ H(+) + cis-Acetylacrylate  (intracellular)
   Genes: Zymop_0007 or Zymop_0551 or Zymop_1168

6. 2,3,5-trichlorodienelactone lactonohydrolase, EC 3.1.1.45
   H2O + 2,3,5-Trichlorodienelactone ⇌ H(+) + 2,3,5-trichloromaleylacetic acid  (intracellular)
   Genes: Zymop_0007 or Zymop_0551 or Zymop_1168

Genes: Zymop_0007, Zymop_0551, Zymop_1168

Subsystem: Chlorocyclohexane and chlorobenzene degradation